Cell Envelope Biosynthesis in an organism or community that the file does not name
Subsystem of S_typhimurium_LT2 (behzadk/ParaGEM), a genome-scale metabolic model of an organism or community that the file does not name. It holds 135 reactions and 63 genes.
The model file names no subsystems; reactions are grouped by the subsystem or pathway that their identifiers have in BiGG, VMH, KEGG or MetaCyc, so a group may be only a fragment of its pathway.

1. 3-oxoacyl-[acyl-carrier-protein] reductase (n-C4:0) (3OAR40), EC 1.1.1.100
   Acetoacetyl-ACP + H+ + NADPH <=> (3R)-3-Hydroxyacyl-[acyl-carrier protein] + NADP+  (cytosol)
   Genes: AAL20124_1

2. 3-hydroxyacyl-[acyl-carrier-protein] dehydratase (n-C4:0) (3HAD40), EC 4.2.1.58
   (3R)-3-Hydroxyacyl-[acyl-carrier protein] => But-2-enoyl-[acyl-carrier protein] + H2O  (cytosol)
   Genes: AAL19191_1 or AAL20000_1

3. Enoyl-[acyl-carrier-protein] reductase (NADH) (n-C4:0) (EAR40x), EC 2.3.1.-
   But-2-enoyl-[acyl-carrier protein] + H+ + NADH => Butyryl-ACP (n-C4:0ACP) + NAD+  (cytosol)
   Genes: AAL20618_1

4. 3-oxoacyl-[acyl-carrier-protein] synthase (n-C6:0) (3OAS60), EC 2.3.1.86
   Butyryl-ACP (n-C4:0ACP) + H+ + Malonyl-[acyl-carrier protein] => 3-Oxohexanoyl-[acyl-carrier protein] + Acyl carrier protein + CO2  (cytosol)
   Genes: AAL20126_1 or AAL21279_1

5. 3-oxoacyl-[acyl-carrier-protein] reductase (n-C6:0) (3OAR60), EC 2.3.1.86
   3-Oxohexanoyl-[acyl-carrier protein] + H+ + NADPH <=> (R)-3-Hydroxyhexanoyl-[acyl-carrier protein] + NADP+  (cytosol)
   Genes: AAL20124_1

6. 3-hydroxyacyl-[acyl-carrier-protein] dehydratase (n-C6:0) (3HAD60), EC 4.2.1.59
   (R)-3-Hydroxyhexanoyl-[acyl-carrier protein] => H2O + Trans-Hex-2-enoyl-[acyl-carrier protein]  (cytosol)
   Genes: AAL19191_1 or AAL20000_1

7. Enoyl-[acyl-carrier-protein] reductase (NADH) (n-C6:0) (EAR60x), EC 2.3.1.-
   H+ + NADH + Trans-Hex-2-enoyl-[acyl-carrier protein] => Hexanoyl-ACP (n-C6:0ACP) + NAD+  (cytosol)
   Genes: AAL20618_1

8. 3-oxoacyl-[acyl-carrier-protein] synthase (n-C8:0) (3OAS80), EC 2.3.1.86
   H+ + Hexanoyl-ACP (n-C6:0ACP) + Malonyl-[acyl-carrier protein] => 3-Oxooctanoyl-[acyl-carrier protein] + Acyl carrier protein + CO2  (cytosol)
   Genes: AAL20126_1 or AAL21279_1

9. 3-oxoacyl-[acyl-carrier-protein] reductase (n-C8:0) (3OAR80), EC 2.3.1.86
   3-Oxooctanoyl-[acyl-carrier protein] + H+ + NADPH <=> (R)-3-Hydroxyoctanoyl-[acyl-carrier protein] + NADP+  (cytosol)
   Genes: AAL20124_1

10. 3-hydroxyacyl-[acyl-carrier-protein] dehydratase (n-C8:0) (3HAD80), EC 4.2.1.59
   (R)-3-Hydroxyoctanoyl-[acyl-carrier protein] => H2O + Trans-Oct-2-enoyl-[acyl-carrier protein]  (cytosol)
   Genes: AAL19191_1 or AAL20000_1

11. Enoyl-[acyl-carrier-protein] reductase (NADH) (n-C8:0) (EAR80x), EC 2.3.1.-
   H+ + NADH + Trans-Oct-2-enoyl-[acyl-carrier protein] => NAD+ + Octanoyl-ACP (n-C8:0ACP)  (cytosol)
   Genes: AAL20618_1

12. 3-oxoacyl-[acyl-carrier-protein] synthase (n-C10:0) (3OAS100), EC 2.3.1.86
   H+ + Malonyl-[acyl-carrier protein] + Octanoyl-ACP (n-C8:0ACP) => 3-Oxodecanoyl-[acyl-carrier protein] + Acyl carrier protein + CO2  (cytosol)
   Genes: AAL20126_1 or AAL21279_1

13. 3-oxoacyl-[acyl-carrier-protein] reductase (n-C10:0) (3OAR100), EC 2.3.1.86
   3-Oxodecanoyl-[acyl-carrier protein] + H+ + NADPH <=> (R)-3-Hydroxydecanoyl-[acyl-carrier protein] + NADP+  (cytosol)
   Genes: AAL20124_1

14. 3-hydroxyacyl-[acyl-carrier-protein] dehydratase (n-C10:0) (3HAD100), EC 4.2.1.59
   (R)-3-Hydroxydecanoyl-[acyl-carrier protein] => H2O + Trans-Dec-2-enoyl-[acyl-carrier protein]  (cytosol)
   Genes: AAL19191_1 or AAL20000_1

15. Enoyl-[acyl-carrier-protein] reductase (NADH) (n-C10:0) (EAR100x), EC 2.3.1.-
   H+ + NADH + Trans-Dec-2-enoyl-[acyl-carrier protein] => Decanoyl-ACP (n-C10:0ACP) + NAD+  (cytosol)
   Genes: AAL20618_1

16. 3-oxoacyl-[acyl-carrier-protein] synthase (n-C12:0) (3OAS120), EC 2.3.1.86
   Decanoyl-ACP (n-C10:0ACP) + H+ + Malonyl-[acyl-carrier protein] => 3-Oxododecanoyl-[acyl-carrier protein] + Acyl carrier protein + CO2  (cytosol)
   Genes: AAL20126_1 or AAL21279_1

17. 3-oxoacyl-[acyl-carrier-protein] reductase (n-C12:0) (3OAR120), EC 2.3.1.86
   3-Oxododecanoyl-[acyl-carrier protein] + H+ + NADPH <=> (R)-3-Hydroxydodecanoyl-[acyl-carrier protein] + NADP+  (cytosol)
   Genes: AAL20124_1

18. 3-hydroxyacyl-[acyl-carrier-protein] dehydratase (n-C12:0) (3HAD120), EC 4.2.1.59
   (R)-3-Hydroxydodecanoyl-[acyl-carrier protein] => H2O + Trans-Dodec-2-enoyl-[acyl-carrier protein]  (cytosol)
   Genes: AAL19191_1 or AAL20000_1

19. Enoyl-[acyl-carrier-protein] reductase (NADH) (n-C12:0) (EAR120x), EC 2.3.1.-
   H+ + NADH + Trans-Dodec-2-enoyl-[acyl-carrier protein] => Dodecanoyl-ACP (n-C12:0ACP) + NAD+  (cytosol)
   Genes: AAL20618_1

20. 3-oxoacyl-[acyl-carrier-protein] synthase (n-C14:0) (3OAS140), EC 2.3.1.86
   Dodecanoyl-ACP (n-C12:0ACP) + H+ + Malonyl-[acyl-carrier protein] => 3-Oxotetradecanoyl-[acyl-carrier protein] + Acyl carrier protein + CO2  (cytosol)
   Genes: AAL20126_1 or AAL21279_1

21. 3-oxoacyl-[acyl-carrier-protein] reductase (n-C14:0) (3OAR140), EC 2.3.1.86
   3-Oxotetradecanoyl-[acyl-carrier protein] + H+ + NADPH <=> (R)-3-Hydroxytetradecanoyl-[acyl-carrier protein] + NADP+  (cytosol)
   Genes: AAL20124_1

22. 3-hydroxyacyl-[acyl-carrier-protein] dehydratase (n-C14:0) (3HAD140), EC 4.2.1.59
   (R)-3-Hydroxytetradecanoyl-[acyl-carrier protein] => H2O + Trans-Tetradec-2-enoyl-[acyl-carrier protein]  (cytosol)
   Genes: AAL19191_1 or AAL20000_1

23. Enoyl-[acyl-carrier-protein] reductase (NADH) (n-C14:0) (EAR140x), EC 2.3.1.-
   H+ + NADH + Trans-Tetradec-2-enoyl-[acyl-carrier protein] => Myristoyl-ACP (n-C14:0ACP) + NAD+  (cytosol)
   Genes: AAL20618_1

24. 3-oxoacyl-[acyl-carrier-protein] synthase (n-C16:0) (3OAS160), EC 2.3.1.86
   H+ + Malonyl-[acyl-carrier protein] + Myristoyl-ACP (n-C14:0ACP) => 3-Oxohexadecanoyl-[acyl-carrier protein] + Acyl carrier protein + CO2  (cytosol)
   Genes: AAL20126_1 or AAL21279_1

25. 3-oxoacyl-[acyl-carrier-protein] reductase (n-C16:0) (3OAR160), EC 2.3.1.86
   3-Oxohexadecanoyl-[acyl-carrier protein] + H+ + NADPH <=> R-3-hydroxypalmitoyl-[acyl-carrier protein] + NADP+  (cytosol)
   Genes: AAL20124_1

26. 3-hydroxyacyl-[acyl-carrier-protein] dehydratase (n-C16:0) (3HAD160), EC 4.2.1.59
   R-3-hydroxypalmitoyl-[acyl-carrier protein] => H2O + Trans-Hexadec-2-enoyl-[acyl-carrier protein]  (cytosol)
   Genes: AAL19191_1 or AAL20000_1

27. Enoyl-[acyl-carrier-protein] reductase (NADH) (n-C16:0) (EAR160x), EC 1.3.1.9
   H+ + NADH + Trans-Hexadec-2-enoyl-[acyl-carrier protein] => NAD+ + Palmitoyl-ACP (n-C16:0ACP)  (cytosol)
   Genes: AAL20618_1

28. 3-oxoacyl-[acyl-carrier-protein] synthase (n-C18:0) (3OAS180), EC 2.3.1.41
   H+ + Malonyl-[acyl-carrier protein] + Palmitoyl-ACP (n-C16:0ACP) => 3-Oxooctadecanoyl-[acyl-carrier protein] + Acyl carrier protein + CO2  (cytosol)
   Genes: AAL20126_1 or AAL21279_1

29. 3-oxoacyl-[acyl-carrier-protein] reductase (n-C18:0) (3OAR180), EC 1.1.1.100
   3-Oxooctadecanoyl-[acyl-carrier protein] + H+ + NADPH <=> (R)-3-Hydroxyoctadecanoyl-[acyl-carrier protein] + NADP+  (cytosol)
   Genes: AAL20124_1

30. 3-hydroxyacyl-[acyl-carrier-protein] dehydratase (n-C18:0) (3HAD180), EC 4.2.1.61
   (R)-3-Hydroxyoctadecanoyl-[acyl-carrier protein] => H2O + Trans-octadec-2-enoyl-[acyl-carrier protein]  (cytosol)
   Genes: AAL19191_1 or AAL20000_1

31. Enoyl-[acyl-carrier-protein] reductase (NADH) (n-C18:0) (EAR180x), EC 1.3.1.9
   H+ + NADH + Trans-octadec-2-enoyl-[acyl-carrier protein] => NAD+ + Octadecanoyl-ACP (n-C18:0ACP)  (cytosol)
   Genes: AAL20618_1

32. Enoyl-[acyl-carrier-protein] reductase (NADPH) (n-C18:0) (EAR180y), EC 1.3.1.10
   H+ + NADPH + Trans-octadec-2-enoyl-[acyl-carrier protein] => NADP+ + Octadecanoyl-ACP (n-C18:0ACP)  (cytosol)
   Genes: AAL20618_1

33. Acyl-[acyl-carrier-protein] synthetase (n-C14:0) (AACPS1), EC 6.2.1.20
   Acyl carrier protein + ATP + Tetradecanoate (n-C14:0) => AMP + Myristoyl-ACP (n-C14:0ACP) + Diphosphate  (cytosol)
   Genes: AAL21886_1 or (AAL20125_1 and AAL21886_1)

34. Fatty-acyl-ACP hydrolase (FA140ACPHi), EC 3.1.2.14
   H2O + Myristoyl-ACP (n-C14:0ACP) => Acyl carrier protein + H+ + Tetradecanoate (n-C14:0)  (cytosol)
   Genes: AAL19357_1

35. Acyl-[acyl-carrier-protein] synthetase  (n-C14:1) (AACPS2), EC 6.2.1.20
   Acyl carrier protein + ATP + Tetradecenoate (n-C14:1) => AMP + Diphosphate + Cis-tetradec-7-enoyl-[acyl-carrier protein] (n-C14:1)  (cytosol)
   Genes: AAL21886_1 or (AAL20125_1 and AAL21886_1)

36. 3-oxoacyl-[acyl-carrier-protein] synthase (n-C16:1) (3OAS161), EC 2.3.1.41
   H+ + Malonyl-[acyl-carrier protein] + Cis-tetradec-7-enoyl-[acyl-carrier protein] (n-C14:1) => 3-oxo-cis-palm-9-eoyl-[acyl-carrier protein] + Acyl carrier protein + CO2  (cytosol)
   Genes: AAL21279_1

37. 3-oxoacyl-[acyl-carrier-protein] reductase (n-C16:1) (3OAR161), EC 1.1.1.100
   3-oxo-cis-palm-9-eoyl-[acyl-carrier protein] + H+ + NADPH => (R)-3-hydroxy-cis-palm-9-eoyl-[acyl-carrier protein] + NADP+  (cytosol)
   Genes: AAL20124_1

38. 3-hydroxyacyl-[acyl-carrier-protein] dehydratase (n-C16:1) (3HAD161), EC 4.2.1.61
   (R)-3-hydroxy-cis-palm-9-eoyl-[acyl-carrier protein] => H2O + Trans-3-cis-9-palmitoleoyl-[acyl-carrier protein]  (cytosol)
   Genes: AAL19191_1 or AAL20000_1

39. Enoyl-[acyl-carrier-protein] reductase (NADH) (n-C16:1) (EAR161x), EC 1.3.1.9
   H+ + NADH + Trans-3-cis-9-palmitoleoyl-[acyl-carrier protein] => Cis-hexadec-9-enoyl-[acyl-carrier protein] (n-C16:1) + NAD+  (cytosol)
   Genes: AAL20618_1

40. 3-oxoacyl-[acyl-carrier-protein] synthase (n-C18:1) (3OAS181), EC 2.3.1.179
   H+ + Cis-hexadec-9-enoyl-[acyl-carrier protein] (n-C16:1) + Malonyl-[acyl-carrier protein] => 3-oxo-cis-vacc-11-enoyl-[acyl-carrier protein] + Acyl carrier protein + CO2  (cytosol)
   Genes: AAL20126_1

41. 3-oxoacyl-[acyl-carrier-protein] reductase (n-C18:1) (3OAR181), EC 1.1.1.100
   3-oxo-cis-vacc-11-enoyl-[acyl-carrier protein] + H+ + NADPH => (R)-3-hydroxy-cis-vacc-11-enoyl-[acyl-carrier protein] + NADP+  (cytosol)
   Genes: AAL20124_1

42. 3-hydroxyacyl-[acyl-carrier-protein] dehydratase (n-C18:1) (3HAD181), EC 4.2.1.61
   (R)-3-hydroxy-cis-vacc-11-enoyl-[acyl-carrier protein] => H2O + Trans-3-cis-11-vacceoyl-[acyl-carrier protein]  (cytosol)
   Genes: AAL19191_1 or AAL20000_1

43. Enoyl-[acyl-carrier-protein] reductase (NADH) (n-C18:1) (EAR181x), EC 1.3.1.9
   H+ + NADH + Trans-3-cis-11-vacceoyl-[acyl-carrier protein] => NAD+ + Cis-octadec-11-enoyl-[acyl-carrier protein] (n-C18:1)  (cytosol)
   Genes: AAL20618_1

44. Enoyl-[acyl-carrier-protein] reductase (NADPH) (n-C18:1) (EAR181y), EC 1.3.1.10
   H+ + NADPH + Trans-3-cis-11-vacceoyl-[acyl-carrier protein] => NADP+ + Cis-octadec-11-enoyl-[acyl-carrier protein] (n-C18:1)  (cytosol)
   Genes: AAL20618_1

45. Acyl-[acyl-carrier-protein] synthetase  (n-C16:0) (AACPS3), EC 6.2.1.20
   Acyl carrier protein + ATP + Hexadecanoate (n-C16:0) => AMP + Palmitoyl-ACP (n-C16:0ACP) + Diphosphate  (cytosol)
   Genes: AAL21886_1 or (AAL20125_1 and AAL21886_1)

46. Fatty-acyl-ACP hydrolase (FA160ACPHi), EC 3.1.2.14
   H2O + Palmitoyl-ACP (n-C16:0ACP) => Acyl carrier protein + H+ + Hexadecanoate (n-C16:0)  (cytosol)
   Genes: AAL19357_1

47. Acyl-[acyl-carrier-protein] synthetase  (n-C16:1) (AACPS4)
   Acyl carrier protein + ATP + Hexadecenoate (n-C16:1) => AMP + Cis-hexadec-9-enoyl-[acyl-carrier protein] (n-C16:1) + Diphosphate  (cytosol)
   Genes: AAL21886_1 or (AAL20125_1 and AAL21886_1)

48. Fatty-acyl-ACP hydrolase (FA161ACPHi), EC 3.1.2.14
   H2O + Cis-hexadec-9-enoyl-[acyl-carrier protein] (n-C16:1) => Acyl carrier protein + H+ + Hexadecenoate (n-C16:1)  (cytosol)
   Genes: AAL19357_1

49. Acyl-[acyl-carrier-protein] synthetase  (n-C18:1) (AACPS5)
   Acyl carrier protein + ATP + Octadecenoate (n-C18:1) => AMP + Cis-octadec-11-enoyl-[acyl-carrier protein] (n-C18:1) + Diphosphate  (cytosol)
   Genes: AAL21886_1 or (AAL20125_1 and AAL21886_1)

50. Acyl-[acyl-carrier-protein] synthetase  (n-C18:0) (AACPS6), EC 6.2.1.20
   Acyl carrier protein + ATP + Octadecanoate (n-C18:0) => AMP + Octadecanoyl-ACP (n-C18:0ACP) + Diphosphate  (cytosol)
   Genes: AAL20125_1 and AAL21886_1

51. Acyl-[acyl-carrier-protein] synthetase  (n-C12:0) (AACPS7), EC 6.2.1.
   Acyl carrier protein + ATP + Dodecanoate (n-C12:0) => AMP + Dodecanoyl-ACP (n-C12:0ACP) + Diphosphate  (cytosol)
   Genes: AAL20125_1 and AAL21886_1

52. Fatty-acyl-ACP hydrolase (FA120ACPHi), EC 3.1.2.21
   Dodecanoyl-ACP (n-C12:0ACP) + H2O => Acyl carrier protein + Dodecanoate (n-C12:0) + H+  (cytosol)
   Genes: AAL19357_1

53. Acyl-[acyl-carrier-protein] synthetase  (n-C10:0) (AACPS8), EC 6.2.1.20
   Acyl carrier protein + ATP + Decanoate (n-C10:0) => AMP + Decanoyl-ACP (n-C10:0ACP) + Diphosphate  (cytosol)
   Genes: AAL20125_1 and AAL21886_1

54. Fatty-acyl-ACP hydrolase (FA100ACPHi), EC 3.1.2.21
   Decanoyl-ACP (n-C10:0ACP) + H2O => Acyl carrier protein + Decanoate (n-C10:0) + H+  (cytosol)
   Genes: AAL19357_1

55. Acyl-[acyl-carrier-protein] synthetase  (n-C8:0) (AACPS9), EC 6.2.1.
   Acyl carrier protein + ATP + Octanoate (n-C8:0) => AMP + Octanoyl-ACP (n-C8:0ACP) + Diphosphate  (cytosol)
   Genes: AAL20125_1 and AAL21886_1

56. Fatty-acyl-ACP hydrolase (FA80ACPHi), EC 3.1.2.21
   H2O + Octanoyl-ACP (n-C8:0ACP) => Acyl carrier protein + H+ + Octanoate (n-C8:0)  (cytosol)
   Genes: AAL19357_1

57. Enoyl-[acyl-carrier-protein] reductase (NADPH) (n-C16:1) (EAR161y), EC 1.3.1.10
   H+ + NADPH + Trans-3-cis-9-palmitoleoyl-[acyl-carrier protein] => Cis-hexadec-9-enoyl-[acyl-carrier protein] (n-C16:1) + NADP+  (cytosol)
   Genes: AAL20618_1

58. Fatty-acyl-ACP hydrolase (FA141ACPHi), EC 3.1.2.14
   H2O + Cis-tetradec-7-enoyl-[acyl-carrier protein] (n-C14:1) => Acyl carrier protein + H+ + Tetradecenoate (n-C14:1)  (cytosol)
   Genes: AAL19357_1

59. Enoyl-[acyl-carrier-protein] reductase (NADPH) (n-C16:0) (EAR160y), EC 1.3.1.10
   H+ + NADPH + Trans-Hexadec-2-enoyl-[acyl-carrier protein] => NADP+ + Palmitoyl-ACP (n-C16:0ACP)  (cytosol)
   Genes: AAL20618_1

60. Enoyl-[acyl-carrier-protein] reductase (NADPH) (n-C14:0) (EAR140y), EC 2.3.1.86
   H+ + NADPH + Trans-Tetradec-2-enoyl-[acyl-carrier protein] => Myristoyl-ACP (n-C14:0ACP) + NADP+  (cytosol)
   Genes: AAL20618_1

61. Enoyl-[acyl-carrier-protein] reductase (NADPH) (n-C12:0) (EAR120y), EC 2.3.1.86
   H+ + NADPH + Trans-Dodec-2-enoyl-[acyl-carrier protein] => Dodecanoyl-ACP (n-C12:0ACP) + NADP+  (cytosol)
   Genes: AAL20618_1

62. Enoyl-[acyl-carrier-protein] reductase (NADPH) (n-C10:0) (EAR100y), EC 2.3.1.86
   H+ + NADPH + Trans-Dec-2-enoyl-[acyl-carrier protein] => Decanoyl-ACP (n-C10:0ACP) + NADP+  (cytosol)
   Genes: AAL20618_1

63. Trans-2-decenoyl-ACP isomerase (T2DECAI)
   Trans-Dec-2-enoyl-[acyl-carrier protein] <=> Cis-dec-3-enoyl-[acyl-carrier protein] (n-C10:1)  (cytosol)
   Genes: AAL20000_1

64. 3-oxoacyl-[acyl-carrier-protein] synthase (n-C12:1) (3OAS121), EC 2.3.1.41
   Cis-dec-3-enoyl-[acyl-carrier protein] (n-C10:1) + H+ + Malonyl-[acyl-carrier protein] => 3-oxo-cis-dodec-5-enoyl-[acyl-carrier protein] + Acyl carrier protein + CO2  (cytosol)
   Genes: AAL21279_1

65. 3-oxoacyl-[acyl-carrier-protein] reductase (n-C12:1) (3OAR121), EC 1.1.1.100
   3-oxo-cis-dodec-5-enoyl-[acyl-carrier protein] + H+ + NADPH => (R)-3-hydroxy-cis-dodec-5-enoyl-[acyl-carrier protein] + NADP+  (cytosol)
   Genes: AAL20124_1

66. 3-hydroxyacyl-[acyl-carrier-protein] dehydratase (n-C12:1) (3HAD121), EC 4.2.1.61
   (R)-3-hydroxy-cis-dodec-5-enoyl-[acyl-carrier protein] => H2O + Trans-3-cis-5-dodecenoyl-[acyl-carrier protein]  (cytosol)
   Genes: AAL19191_1 or AAL20000_1

67. Enoyl-[acyl-carrier-protein] reductase (NADH) (n-C12:1) (EAR121x), EC 1.3.1.9
   H+ + NADH + Trans-3-cis-5-dodecenoyl-[acyl-carrier protein] => Cis-dodec-5-enoyl-[acyl-carrier protein] (n-C12:1) + NAD+  (cytosol)
   Genes: AAL20618_1

68. 3-oxoacyl-[acyl-carrier-protein] synthase (n-C14:1) (3OAS141), EC 2.3.1.41
   Cis-dodec-5-enoyl-[acyl-carrier protein] (n-C12:1) + H+ + Malonyl-[acyl-carrier protein] => 3-oxo-cis-myristol-7-eoyl-[acyl-carrier protein] + Acyl carrier protein + CO2  (cytosol)
   Genes: AAL21279_1

69. 3-oxoacyl-[acyl-carrier-protein] reductase (n-C14:1) (3OAR141), EC 1.1.1.100
   3-oxo-cis-myristol-7-eoyl-[acyl-carrier protein] + H+ + NADPH => (R)-3-hydroxy-cis-myristol-7-eoyl-[acyl-carrier protein] + NADP+  (cytosol)
   Genes: AAL20124_1

70. 3-hydroxyacyl-[acyl-carrier-protein] dehydratase (n-C14:1) (3HAD141), EC 4.2.1.61
   (R)-3-hydroxy-cis-myristol-7-eoyl-[acyl-carrier protein] => H2O + Trans-3-cis-7-myristoleoyl-[acyl-carrier protein]  (cytosol)
   Genes: AAL19191_1 or AAL20000_1

71. Enoyl-[acyl-carrier-protein] reductase (NADH) (n-C14:1) (EAR141x), EC 1.3.1.9
   H+ + NADH + Trans-3-cis-7-myristoleoyl-[acyl-carrier protein] => NAD+ + Cis-tetradec-7-enoyl-[acyl-carrier protein] (n-C14:1)  (cytosol)
   Genes: AAL20618_1

72. Enoyl-[acyl-carrier-protein] reductase (NADPH) (n-C14:1) (EAR141y), EC 1.3.1.10
   H+ + NADPH + Trans-3-cis-7-myristoleoyl-[acyl-carrier protein] => NADP+ + Cis-tetradec-7-enoyl-[acyl-carrier protein] (n-C14:1)  (cytosol)
   Genes: AAL20618_1

73. Enoyl-[acyl-carrier-protein] reductase (NADPH) (n-C12:1) (EAR121y), EC 1.3.1.10
   H+ + NADPH + Trans-3-cis-5-dodecenoyl-[acyl-carrier protein] => Cis-dodec-5-enoyl-[acyl-carrier protein] (n-C12:1) + NADP+  (cytosol)
   Genes: AAL20618_1

74. Enoyl-[acyl-carrier-protein] reductase (NADPH) (n-C8:0) (EAR80y), EC 2.3.1.86
   H+ + NADPH + Trans-Oct-2-enoyl-[acyl-carrier protein] => NADP+ + Octanoyl-ACP (n-C8:0ACP)  (cytosol)
   Genes: AAL20618_1

75. Enoyl-[acyl-carrier-protein] reductase (NADPH) (n-C6:0) (EAR60y), EC 2.3.1.86
   H+ + NADPH + Trans-Hex-2-enoyl-[acyl-carrier protein] => Hexanoyl-ACP (n-C6:0ACP) + NADP+  (cytosol)
   Genes: AAL20618_1

76. Enoyl-[acyl-carrier-protein] reductase (NADPH) (n-C4:0) (EAR40y), EC 2.3.1.86
   But-2-enoyl-[acyl-carrier protein] + H+ + NADPH => Butyryl-ACP (n-C4:0ACP) + NADP+  (cytosol)
   Genes: AAL20618_1

77. D-alanine-D-alanine ligase (reversible) (ALAALAr), EC 6.3.2.4
   2 D-Alanine + ATP <=> ADP + D-Alanyl-D-alanine + H+ + Phosphate  (cytosol)
   Genes: AAL19094_1 or AAL19334_1

78. UDP-N-acetylmuramoyl-L-alanyl-D-glutamyl-meso-2,6-diaminopimeloyl-D-alanyl-D-alanine synthetase (UGMDDS), EC 6.3.2.10
   D-Alanyl-D-alanine + ATP + UDP-N-acetylmuramoyl-L-alanyl-D-gamma-glutamyl-meso-2,6-diaminopimelate => ADP + H+ + Phosphate + UDP-N-acetylmuramoyl-L-alanyl-D-glutamyl-meso-2,6-diaminopimeloyl-D-alanyl-D-alanine  (cytosol)
   Genes: AAL19088_1

79. Phospho-N-acetylmuramoyl-pentapeptide-transferase (meso-2,6-diaminopimelate) (PAPPT3), EC 2.7.8.13
   Undecaprenyl phosphate + UDP-N-acetylmuramoyl-L-alanyl-D-glutamyl-meso-2,6-diaminopimeloyl-D-alanyl-D-alanine => Undecaprenyl-diphospho-N-acetylmuramoyl-L-alanyl-D-glutamyl-meso-2,6-diaminopimeloyl-D-alanyl-D-alanine + UMP  (cytosol)
   Genes: AAL19089_1

80. UDP-N-acetylglucosamine-N-acetylmuramyl-(pentapeptide)pyrophosphoryl-undecaprenol N-acetylglucosamine transferase (UAGPT3), EC 2.4.1.227
   UDP-N-acetyl-D-glucosamine + Undecaprenyl-diphospho-N-acetylmuramoyl-L-alanyl-D-glutamyl-meso-2,6-diaminopimeloyl-D-alanyl-D-alanine => H+ + Undecaprenyl-diphospho-N-acetylmuramoyl-(N-acetylglucosamine)-L-ala-D-glu-meso-2,6-diaminopimeloyl-D-ala-D-ala + UDP  (cytosol)
   Genes: AAL19092_1

81. PBP substrate translocator (UAAGMDt)
   Undecaprenyl-diphospho-N-acetylmuramoyl-(N-acetylglucosamine)-L-ala-D-glu-meso-2,6-diaminopimeloyl-D-ala-D-ala [cytosol] <=> Undecaprenyl-diphospho-N-acetylmuramoyl-(N-acetylglucosamine)-L-ala-D-glu-meso-2,6-diaminopimeloyl-D-ala-D-ala [extracellular space]

82. Ethanolamine ammonia-lyase (ETHAAL), EC 4.3.1.7
   Ethanolamine => Acetaldehyde + Ammonium  (cytosol)
   Genes: (AAL21351_1 and AAL21352_1) or (AAL21351_1 and AAL21355_1)

83. Fatty-acid-CoA ligase (decanoate transport via vectoral Co-A coupling) (FACOAL100t2pp)
   ATP [cytosol] + CoA [cytosol] + Decanoate (n-C10:0) [periplasm] + H+ [periplasm] => AMP [cytosol] + Decanoyl-CoA (n-C10:0CoA) [cytosol] + H+ [cytosol] + Diphosphate [cytosol]
   Genes: AAL20275_1 or AAL20733_1

84. Fatty-acid-CoA thioesterase (decanoate) (FACOAE100), EC 3.1.2.2
   Decanoyl-CoA (n-C10:0CoA) + H2O => CoA + Decanoate (n-C10:0) + H+  (cytosol)
   Genes: AAL19419_1

85. Fatty-acid-CoA ligase (dodecanoate transport via vectoral Co-A coupling) (FACOAL120t2pp)
   ATP [cytosol] + CoA [cytosol] + Dodecanoate (n-C12:0) [periplasm] + H+ [periplasm] => AMP [cytosol] + Dodecanoyl-CoA (n-C12:0CoA) [cytosol] + H+ [cytosol] + Diphosphate [cytosol]
   Genes: AAL20275_1 or AAL20733_1

86. Fatty-acid-CoA thioesterase (dodecanoate) (FACOAE120), EC 3.1.2.2
   Dodecanoyl-CoA (n-C12:0CoA) + H2O => CoA + Dodecanoate (n-C12:0) + H+  (cytosol)
   Genes: AAL19419_1

87. Fatty-acid-CoA ligase (tetradecanoate transport via vectoral Co-A coupling) (FACOAL140t2pp)
   ATP [cytosol] + CoA [cytosol] + H+ [periplasm] + Tetradecanoate (n-C14:0) [periplasm] => AMP [cytosol] + H+ [cytosol] + Diphosphate [cytosol] + Tetradecanoyl-CoA (n-C14:0CoA) [cytosol]
   Genes: AAL20275_1 or AAL20733_1

88. Fatty-acid-CoA thioesterase (tetradecanoate) (FACOAE140), EC 3.1.2.2
   H2O + Tetradecanoyl-CoA (n-C14:0CoA) => CoA + H+ + Tetradecanoate (n-C14:0)  (cytosol)
   Genes: AAL19419_1 or AAL20654_1

89. Fatty-acid-CoA ligase (tetradecenoate transport via vectoral Co-A coupling) (FACOAL141t2pp)
   ATP [cytosol] + CoA [cytosol] + H+ [periplasm] + Tetradecenoate (n-C14:1) [periplasm] => AMP [cytosol] + H+ [cytosol] + Diphosphate [cytosol] + Tetradecenoyl-CoA (n-C14:1CoA) [cytosol]
   Genes: AAL20275_1 or AAL20733_1

90. Fatty-acid-CoA thioesterase (tetradecenoate) (FACOAE141)
   H2O + Tetradecenoyl-CoA (n-C14:1CoA) => CoA + H+ + Tetradecenoate (n-C14:1)  (cytosol)
   Genes: AAL19419_1

91. Fatty-acid-CoA ligase (hexadecanoate transport via vectoral Co-A coupling) (FACOAL160t2pp)
   ATP [cytosol] + CoA [cytosol] + H+ [periplasm] + Hexadecanoate (n-C16:0) [periplasm] => AMP [cytosol] + H+ [cytosol] + Palmitoyl-CoA (n-C16:0CoA) [cytosol] + Diphosphate [cytosol]
   Genes: AAL20275_1 or AAL20733_1

92. Fatty-acid-CoA thioesterase (hexadecanoate) (FACOAE160), EC 3.1.2.22
   H2O + Palmitoyl-CoA (n-C16:0CoA) => CoA + H+ + Hexadecanoate (n-C16:0)  (cytosol)
   Genes: AAL19419_1 or AAL20654_1

93. Fatty-acid-CoA ligase (hexadecenoate transport via vectoral Co-A coupling) (FACOAL161t2pp)
   ATP [cytosol] + CoA [cytosol] + H+ [periplasm] + Hexadecenoate (n-C16:1) [periplasm] => AMP [cytosol] + H+ [cytosol] + Hexadecenoyl-CoA (n-C16:1CoA) [cytosol] + Diphosphate [cytosol]
   Genes: AAL20275_1 or AAL20733_1

94. Fatty-acid-CoA thioesterase (hexadecenoate) (FACOAE161)
   H2O + Hexadecenoyl-CoA (n-C16:1CoA) => CoA + H+ + Hexadecenoate (n-C16:1)  (cytosol)
   Genes: AAL19419_1 or AAL20654_1

95. Fatty-acid-CoA ligase (octadecanoate transport via vectoral Co-A coupling) (FACOAL180t2pp)
   ATP [cytosol] + CoA [cytosol] + H+ [periplasm] + Octadecanoate (n-C18:0) [periplasm] => AMP [cytosol] + H+ [cytosol] + Diphosphate [cytosol] + Stearoyl-CoA (n-C18:0CoA) [cytosol]
   Genes: AAL20275_1 or AAL20733_1

96. Fatty-acid-CoA thioesterase (octadecanoate) (FACOAE180), EC 3.1.2.2
   H2O + Stearoyl-CoA (n-C18:0CoA) => CoA + H+ + Octadecanoate (n-C18:0)  (cytosol)
   Genes: AAL19419_1

97. Fatty-acid-CoA ligase (octadecenoate transport via vectoral Co-A coupling) (FACOAL181t2pp)
   ATP [cytosol] + CoA [cytosol] + H+ [periplasm] + Octadecenoate (n-C18:1) [periplasm] => AMP [cytosol] + H+ [cytosol] + Octadecenoyl-CoA (n-C18:1CoA) [cytosol] + Diphosphate [cytosol]
   Genes: AAL20275_1 or AAL20733_1

98. Fatty-acid-CoA thioesterase (octadecenoate) (FACOAE181)
   H2O + Octadecenoyl-CoA (n-C18:1CoA) => CoA + H+ + Octadecenoate (n-C18:1)  (cytosol)
   Genes: AAL19419_1

99. Fatty-acid-CoA ligase (hexanoate transport via vectoral Co-A coupling) (FACOAL60t2pp)
   ATP [cytosol] + CoA [cytosol] + H+ [periplasm] + Hexanoate (n-C6:0) [periplasm] => AMP [cytosol] + H+ [cytosol] + Hexanoyl-CoA (n-C6:0CoA) [cytosol] + Diphosphate [cytosol]
   Genes: AAL20275_1 or AAL20733_1

100. Fatty-acid-CoA thioesterase (hexanoate) (FACOAE60)
   H2O + Hexanoyl-CoA (n-C6:0CoA) => CoA + H+ + Hexanoate (n-C6:0)  (cytosol)
   Genes: AAL19419_1

101. Fatty-acid-CoA ligase (octanoate transport via vectoral Co-A coupling) (FACOAL80t2pp)
   ATP [cytosol] + CoA [cytosol] + H+ [periplasm] + Octanoate (n-C8:0) [periplasm] => AMP [cytosol] + H+ [cytosol] + Octanoyl-CoA (n-C8:0CoA) [cytosol] + Diphosphate [cytosol]
   Genes: AAL20275_1 or AAL20733_1

102. Fatty-acid-CoA thioesterase (octanoate) (FACOAE80)
   H2O + Octanoyl-CoA (n-C8:0CoA) => CoA + H+ + Octanoate (n-C8:0)  (cytosol)
   Genes: AAL19419_1

103. Glucosamine-1-phosphate N-acetyltransferase (G1PACT), EC 2.3.1.157
   Acetyl-CoA + D-Glucosamine 1-phosphate => N-Acetyl-D-glucosamine 1-phosphate + CoA + H+  (cytosol)
   Genes: AAL22720_1

104. UDP-N-acetylglucosamine diphosphorylase (UAGDP), EC 2.7.7.23
   N-Acetyl-D-glucosamine 1-phosphate + H+ + UTP => Diphosphate + UDP-N-acetyl-D-glucosamine  (cytosol)
   Genes: AAL22720_1

105. UDP-N-acetylglucosamine:undecaprenylphosphate N-acetylglucosamine -1-phosphate transferase (ACGAMT)
   UDP-N-acetyl-D-glucosamine + Undecaprenyl phosphate => UMP + Undecaprenyl diphospho N-acetyl-glucosamine  (cytosol)
   Genes: AAL22767_1

106. UDP-N-acetyl-D-mannosaminuronic acid transferase (ACMAMUT), EC 2.4.1.180
   UDP-N-acetyl-D-mannosaminouronate + Undecaprenyl diphospho N-acetyl-glucosamine => H+ + UDP + Undecaprenyl-diphospho-N-acetylglucosamine-N-acetylmannosaminuronate  (cytosol)
   Genes: AAL22778_1

107. DTDP-N-4-acetamido-4,6-dideoxy-D-galactose transferase (AADDGT), EC 2.4.1.325
   DTDP-4-acetamido-4,6-dideoxy-D-galactose + Undecaprenyl-diphospho-N-acetylglucosamine-N-acetylmannosaminuronate => DTDP + H+ + Undecaprenyl-diphospho N-acetylglucosamine-N-acetylmannosaminuronate-N-acetamido-4,6-dideoxy-D-galactose  (cytosol)
   Genes: AAL22776_1 or AAL22777_1

108. UDP-N-acetylglucosamine 2-epimerase (UAG2E), EC 5.1.3.14
   UDP-N-acetyl-D-glucosamine <=> UDP-N-acetyl-D-mannosamine  (cytosol)
   Genes: AAL22769_1

109. UDP-N-acetyl-D-mannosamine oxidoreductase (UACMAMO), EC 1.1.1.336
   H2O + 2 NAD+ + UDP-N-acetyl-D-mannosamine => 3 H+ + 2 NADH + UDP-N-acetyl-D-mannosaminouronate  (cytosol)
   Genes: AAL22770_1

110. UDP-N-acetylglucosamine 1-carboxyvinyltransferase (UAGCVT), EC 2.5.1.7
   Phosphoenolpyruvate + UDP-N-acetyl-D-glucosamine => Phosphate + UDP-N-acetyl-3-O-(1-carboxyvinyl)-D-glucosamine  (cytosol)
   Genes: AAL22176_1

111. UDP-N-acetylenolpyruvoylglucosamine reductase (UAPGR), EC 1.3.1.98
   H+ + NADPH + UDP-N-acetyl-3-O-(1-carboxyvinyl)-D-glucosamine => NADP+ + UDP-N-acetylmuramate  (cytosol)
   Genes: AAL22970_1

112. UDP-N-acetylmuramoyl-L-alanine synthetase (UAMAS), EC 6.3.2.8
   L-Alanine + ATP + UDP-N-acetylmuramate => ADP + H+ + Phosphate + UDP-N-acetylmuramoyl-L-alanine  (cytosol)
   Genes: AAL19093_1

113. UDP-N-acetylmuramoyl-L-alanyl-D-glutamate synthetase (UAMAGS), EC 6.3.2.9
   ATP + D-Glutamate + UDP-N-acetylmuramoyl-L-alanine => ADP + H+ + Phosphate + UDP-N-acetylmuramoyl-L-alanyl-D-glutamate  (cytosol)
   Genes: AAL19090_1

114. UDP-N-acetylmuramoyl-L-alanyl-D-glutamyl-meso-2,6-diaminopimelate synthetase (UAAGDS), EC 6.3.2.13
   Meso-2,6-Diaminoheptanedioate + ATP + UDP-N-acetylmuramoyl-L-alanyl-D-glutamate => ADP + H+ + Phosphate + UDP-N-acetylmuramoyl-L-alanyl-D-gamma-glutamyl-meso-2,6-diaminopimelate  (cytosol)
   Genes: AAL19087_1

115. Glucose-1-phosphate thymidylyltransferase (G1PTT), EC 2.7.7.24
   DTTP + D-Glucose 1-phosphate + H+ => DTDPglucose + Diphosphate  (cytosol)
   Genes: AAL20999_1 or AAL22772_1

116. DTDPglucose 4,6-dehydratase (TDPGDH), EC 4.2.1.46
   DTDPglucose => DTDP-4-dehydro-6-deoxy-D-glucose + H2O  (cytosol)
   Genes: AAL20995_1 or AAL21001_1 or AAL21251_1 or AAL22771_1

117. DTDP-4-amino-4,6-dideoxy-D-glucose transaminase (TDPAGTA), EC 2.6.1.59
   DTDP-4-dehydro-6-deoxy-D-glucose + L-Glutamate => 2-Oxoglutarate + DTDP-4-amino-4,6-dideoxy-D-galactose  (cytosol)
   Genes: AAL22774_1

118. DTDP-4-amino-4,6-dideoxy-D-glucose acetyltransferase (TDPADGAT), EC 2.3.1.210
   Acetyl-CoA + DTDP-4-amino-4,6-dideoxy-D-galactose => CoA + DTDP-4-acetamido-4,6-dideoxy-D-galactose + H+  (cytosol)
   Genes: AAL22773_1

119. DTDP-4-dehydrorhamnose 3,5-epimerase (TDPDRE), EC 5.1.3.13
   DTDP-4-dehydro-6-deoxy-D-glucose => DTDP-4-dehydro-6-deoxy-L-mannose  (cytosol)
   Genes: AAL20998_1

120. DTDP-4-dehydrorhamnose reductase (TDPDRR), EC 1.1.1.133
   DTDP-4-dehydro-6-deoxy-L-mannose + H+ + NADPH => DTDP-L-rhamnose + NADP+  (cytosol)
   Genes: AAL21000_1

121. UTP-glucose-1-phosphate uridylyltransferase (irreversible) (GALUi), EC 2.7.7.9
   D-Glucose 1-phosphate + H+ + UTP => Diphosphate + UDPglucose  (cytosol)
   Genes: AAL20670_1 or AAL21002_1

122. UDPglucose 6-dehydrogenase (UDPGD), EC 1.1.1.22
   H2O + 2 NAD+ + UDPglucose => 3 H+ + 2 NADH + UDP-D-glucuronate  (cytosol)
   Genes: AAL20984_1

123. Glutamine-fructose-6-phosphate transaminase (GF6PTA), EC 2.6.1.16
   D-Fructose 6-phosphate + L-Glutamine => D-Glucosamine 6-phosphate + L-Glutamate  (cytosol)
   Genes: AAL19524_1 or AAL22719_1 or AAL23357_1

124. Phosphoglucosamine mutase (PGAMT), EC 5.4.2.10
   D-Glucosamine 1-phosphate <=> D-Glucosamine 6-phosphate  (cytosol)
   Genes: AAL20987_1 or AAL22164_1

125. Glutamate racemase (GLUR), EC 5.1.1.3
   D-Glutamate <=> L-Glutamate  (cytosol)
   Genes: AAL22969_1

126. Myo-inositol 1-phosphatase (MI1PP), EC 3.1.3.25
   H2O + 1D-myo-Inositol 1-phosphate => Myo-Inositol + Phosphate  (cytosol)
   Genes: AAL21440_1

127. Phospholipase A (phosphatidylglycerol) (PLIPA1)
   H2O + 0.02 Phosphatidylglycerol (Ecoli) => H+ + 0.36 Hexadecanoate (n-C16:0) + 0.07 Hexadecenoate (n-C16:1) + 0.5 Octadecenoate (n-C18:1) + 0.02 Tetradecanoate (n-C14:0) + 0.05 Tetradecenoate (n-C14:1) + 0.02 Acyl-glycerophosphoglycerol (E.coli)  (cytosol)
   Genes: AAL22801_1

128. Lysophospholipase L (acyl-glycerophosphoglycerol) (LPLIPA1)
   H2O + 0.02 Acyl-glycerophosphoglycerol (E.coli) => Glycerophosphoglycerol + H+ + 0.36 Hexadecanoate (n-C16:0) + 0.07 Hexadecenoate (n-C16:1) + 0.5 Octadecenoate (n-C18:1) + 0.02 Tetradecanoate (n-C14:0) + 0.05 Tetradecenoate (n-C14:1)  (cytosol)
   Genes: AAL22805_1

129. Phosphlipase A (phosphatidylethanolamine) (PLIPA2)
   H2O + 0.02 Phosphatidylethanolamine (ecoli) => H+ + 0.36 Hexadecanoate (n-C16:0) + 0.07 Hexadecenoate (n-C16:1) + 0.5 Octadecenoate (n-C18:1) + 0.02 Tetradecanoate (n-C14:0) + 0.05 Tetradecenoate (n-C14:1) + 0.02 Acyl-glycerophosphoethanolamine (E.coli)  (cytosol)
   Genes: AAL22801_1

130. Lysophospholipase L (acyl-glycerophosphoethanolamine) (LPLIPA2)
   H2O + 0.02 Acyl-glycerophosphoethanolamine (E.coli) => Sn-Glycero-3-phosphoethanolamine + H+ + 0.36 Hexadecanoate (n-C16:0) + 0.07 Hexadecenoate (n-C16:1) + 0.5 Octadecenoate (n-C18:1) + 0.02 Tetradecanoate (n-C14:0) + 0.05 Tetradecenoate (n-C14:1)  (cytosol)
   Genes: AAL22805_1

131. Undecaprenyl-diphosphatase (UDCPDP)
   H2O + Undecaprenyl diphosphate => H+ + Phosphate + Undecaprenyl phosphate  (cytosol)
   Genes: AAL19801_1 or AAL20628_1 or AAL22079_1

132. Undecaprenyl phosphate 4-amino-4-deoxy L-arabinose synthase (UPLA4NT)
   Undecaprenyl phosphate + Uridine 5''-diphospho-{beta}-4-deoxy-4-amino-L-arabinose => Undecaprenyl phosphate-4-amino-4-deoxy-L-arabinose + UDP  (cytosol)
   Genes: AAL21199_1

133. Undecaprenyl-diphosphatase (periplasm) (UDCPDPpp)
   H2O + Undecaprenyl diphosphate => H+ + Phosphate + Undecaprenyl phosphate  (periplasm)
   Genes: AAL19801_1 or AAL20628_1 or AAL22079_1

134. GDP-mannose phyrophosphatase (GDPMNP), EC 3.6.1.21
   GDP-D-mannose + H2O => GMP + 2 H+ + D-Mannose 1-phosphate  (cytosol)
   Genes: AAL21371_1

135. Mannose-1-phosphate guanylyltransferase (GDP) (MAN1PT2), EC 2.7.7.22
   GDP + H+ + D-Mannose 1-phosphate => GDP-D-mannose + Phosphate  (cytosol)
   Genes: AAL20528_1 or AAL20988_1 or AAL21009_1